A KEGG organism pathway
Organism: Flammeovirga pectinis (Prokaryotes > Bacteria > Bacteroidota > Flammeovirga)
Derived from the reference map by orthology, which does not show that the pathway is active here.
Only part of this genome's gene assignments is listed here.

[Reaction sequence 1]
Step 1: Pyruvate => (S)-2-Acetolactate. (S)-2-Acetolactate + CO2 <=> 2 Pyruvate (R00226, EC 2.2.1.6). Catalysed by acetolactate synthase I/II/III large subunit: ilvB (EI427_12520); acetolactate synthase I/III small subunit: ilvN (EI427_12515).
Step 2: (S)-2-Acetolactate <=> 3-Hydroxy-3-methyl-2-oxobutanoic acid (R05071, EC 1.1.1.86). Catalysed by ketol-acid reductoisomerase: ilvC (EI427_12510).
Step 3: 3-Hydroxy-3-methyl-2-oxobutanoic acid => (R)-2,3-Dihydroxy-3-methylbutanoate. (R)-2,3-Dihydroxy-3-methylbutanoate + NADP+ <=> 3-Hydroxy-3-methyl-2-oxobutanoic acid + NADPH + H+ (R04440, EC 1.1.1.86). Catalysed by ketol-acid reductoisomerase: ilvC.
* Alternative to steps 2-3: (S)-2-Acetolactate => (R)-2,3-Dihydroxy-3-methylbutanoate. (R)-2,3-Dihydroxy-3-methylbutanoate + NADP+ <=> (S)-2-Acetolactate + NADPH + H+ (R04439, EC 1.1.1.86). Catalysed by ketol-acid reductoisomerase: ilvC.
Step 4: (R)-2,3-Dihydroxy-3-methylbutanoate => 3-Methyl-2-oxobutanoic acid. (R)-2,3-Dihydroxy-3-methylbutanoate <=> 3-Methyl-2-oxobutanoic acid + H2O (R04441, EC 4.2.1.9). Catalysed by dihydroxy-acid dehydratase: ilvD (EI427_12525).
Step 5: 3-Methyl-2-oxobutanoic acid <=> L-Valine. L-Valine + 2-Oxoglutarate <=> 3-Methyl-2-oxobutanoic acid + L-Glutamate (R01214, EC 2.6.1.42). Catalysed by branched-chain amino acid aminotransferase: ilvE (EI427_12530).
Step 6: New starting compound: 2-Oxobutanoate => (S)-2-Aceto-2-hydroxybutanoate. Pyruvate + 2-Oxobutanoate <=> (S)-2-Aceto-2-hydroxybutanoate + CO2 (R08648, EC 2.2.1.6). Catalysed by acetolactate synthase I/II/III large subunit: ilvB; acetolactate synthase I/III small subunit: ilvN.
Step 7: (S)-2-Aceto-2-hydroxybutanoate <=> (R)-3-Hydroxy-3-methyl-2-oxopentanoate (R05069, EC 1.1.1.86). Catalysed by ketol-acid reductoisomerase: ilvC.
Step 8: (R)-3-Hydroxy-3-methyl-2-oxopentanoate => (R)-2,3-Dihydroxy-3-methylpentanoate. (R)-2,3-Dihydroxy-3-methylpentanoate + NADP+ <=> (R)-3-Hydroxy-3-methyl-2-oxopentanoate + NADPH + H+ (R05068, EC 1.1.1.86). Catalysed by ketol-acid reductoisomerase: ilvC.
Step 9: (R)-2,3-Dihydroxy-3-methylpentanoate => (S)-3-Methyl-2-oxopentanoic acid. (R)-2,3-Dihydroxy-3-methylpentanoate <=> (S)-3-Methyl-2-oxopentanoic acid + H2O (R05070, EC 4.2.1.9). Catalysed by dihydroxy-acid dehydratase: ilvD.
Step 10: (S)-3-Methyl-2-oxopentanoic acid <=> L-Isoleucine. L-Isoleucine + 2-Oxoglutarate <=> (S)-3-Methyl-2-oxopentanoic acid + L-Glutamate (R02199, EC 2.6.1.42). Catalysed by branched-chain amino acid aminotransferase: ilvE.

[Reaction sequence 2 (genes listed for only part of it)]
Step 1: 5-Phospho-alpha-D-ribose 1-diphosphate => 1-(5-Phospho-D-ribosyl)-ATP. Reaction R01071.
Step 2: 1-(5-Phospho-D-ribosyl)-ATP => Phosphoribosyl-AMP. 1-(5-Phospho-D-ribosyl)-ATP + H2O <=> Phosphoribosyl-AMP + Diphosphate (R04035, EC 3.6.1.31). Catalysed by phosphoribosyl-ATP pyrophosphohydrolase: hisE (EI427_03355).
Step 3: Phosphoribosyl-AMP => 5-(5-Phospho-D-ribosylaminoformimino)-1-(5-phosphoribosyl)-imidazole-4-carboxamide. Phosphoribosyl-AMP + H2O <=> 5-(5-Phospho-D-ribosylaminoformimino)-1-(5-phosphoribosyl)-imidazole-4-carboxamide (R04037, EC 3.5.4.19). Catalysed by phosphoribosyl-AMP cyclohydrolase: EI427_05825.
Step 4: 5-(5-Phospho-D-ribosylaminoformimino)-1-(5-phosphoribosyl)-imidazole-4-carboxamide <=> N-(5'-Phospho-D-1'-ribulosylformimino)-5-amino-1-(5''-phospho-D-ribosyl)-4-imidazolecarboxamide (R04640, EC 5.3.1.16). Catalysed by phosphoribosylformimino-5-aminoimidazole carboxamide ribotide isomerase: hisA (EI427_04170).
Step 5: N-(5'-Phospho-D-1'-ribulosylformimino)-5-amino-1-(5''-phospho-D-ribosyl)-4-imidazolecarboxamide => D-erythro-1-(Imidazol-4-yl)glycerol 3-phosphate. N-(5'-Phospho-D-1'-ribulosylformimino)-5-amino-1-(5''-phospho-D-ribosyl)-4-imidazolecarboxamide + L-Glutamine <=> D-erythro-1-(Imidazol-4-yl)glycerol 3-phosphate + 1-(5'-Phosphoribosyl)-5-amino-4-imidazolecarboxamide + L-Glutamate (R04558, EC 4.3.2.10). Catalysed by imidazole glycerol-phosphate synthase subunit HisF: hisF (EI427_10080); imidazole glycerol-phosphate synthase subunit HisH: hisH (EI427_04175).
Step 6: D-erythro-1-(Imidazol-4-yl)glycerol 3-phosphate => 3-(Imidazol-4-yl)-2-oxopropyl phosphate. D-erythro-1-(Imidazol-4-yl)glycerol 3-phosphate <=> 3-(Imidazol-4-yl)-2-oxopropyl phosphate + H2O (R03457, EC 4.2.1.19). Catalysed by imidazoleglycerol-phosphate dehydratase / histidinol-phosphatase: hisB (EI427_19750).
Step 7: 3-(Imidazol-4-yl)-2-oxopropyl phosphate => L-Histidinol phosphate. L-Histidinol phosphate + 2-Oxoglutarate <=> 3-(Imidazol-4-yl)-2-oxopropyl phosphate + L-Glutamate (R03243, EC 2.6.1.9). Catalysed by histidinol-phosphate aminotransferase: hisC (EI427_04205).
Step 8: L-Histidinol phosphate => L-Histidinol. L-Histidinol phosphate + H2O <=> L-Histidinol + Orthophosphate (R03013, EC 3.1.3.15). Catalysed by imidazoleglycerol-phosphate dehydratase / histidinol-phosphatase: hisB; histidinol-phosphatase (PHP family): EI427_04110.
Step 9: L-Histidinol => L-Histidinal. L-Histidinol + NAD+ <=> L-Histidinal + NADH + H+ (R03012, EC 1.1.1.23). Catalysed by histidinol dehydrogenase: hisD (EI427_07755).
Step 10: L-Histidinal => L-Histidine. L-Histidinal + H2O + NAD+ <=> L-Histidine + NADH + H+ (R01163, EC 1.1.1.23). Catalysed by histidinol dehydrogenase: hisD.

[Reaction sequence 3 (genes listed for only part of it)]
Step 1: Chorismate => Anthranilate. Chorismate + Ammonia <=> Anthranilate + Pyruvate + H2O (R00985, EC 4.1.3.27). Catalysed by anthranilate synthase component II: EI427_11800, EI427_20310. Alternatively: Chorismate + L-Glutamine <=> Anthranilate + Pyruvate + L-Glutamate (R00986, EC 4.1.3.27). Catalysed by anthranilate synthase component II: EI427_11800, EI427_20310.
Step 2: Anthranilate => N-(5-Phospho-D-ribosyl)anthranilate. N-(5-Phospho-D-ribosyl)anthranilate + Diphosphate <=> Anthranilate + 5-Phospho-alpha-D-ribose 1-diphosphate (R01073, EC 2.4.2.18). Catalysed by anthranilate phosphoribosyltransferase: trpD (EI427_20315).
Step 3: N-(5-Phospho-D-ribosyl)anthranilate => 1-(2-Carboxyphenylamino)-1-deoxy-D-ribulose 5-phosphate. Reaction R03509.
Step 4: 1-(2-Carboxyphenylamino)-1-deoxy-D-ribulose 5-phosphate => Indoleglycerol phosphate. 1-(2-Carboxyphenylamino)-1-deoxy-D-ribulose 5-phosphate <=> Indoleglycerol phosphate + CO2 + H2O (R03508, EC 4.1.1.48). Catalysed by indole-3-glycerol phosphate synthase: trpC (EI427_20320).
Step 5: Indoleglycerol phosphate => L-Tryptophan. L-Serine + Indoleglycerol phosphate <=> L-Tryptophan + D-Glyceraldehyde 3-phosphate + H2O (R02722, EC 4.2.1.20). Catalysed by tryptophan synthase alpha chain: EI427_00500; tryptophan synthase beta chain: trpB (EI427_20335).

[Reaction sequence 4 (genes listed for only part of it)]
Step 1: D-Fructose 6-phosphate + D-Glyceraldehyde 3-phosphate <=> D-Erythrose 4-phosphate + D-Xylulose 5-phosphate (R01067, EC 2.2.1.1). Catalysed by transketolase: EI427_04270.
Step 2: D-Erythrose 4-phosphate + D-Fructose 6-phosphate <=> Sedoheptulose 7-phosphate + D-Glyceraldehyde 3-phosphate. Sedoheptulose 7-phosphate + D-Glyceraldehyde 3-phosphate <=> D-Erythrose 4-phosphate + D-Fructose 6-phosphate (R08575, EC 2.2.1.2). Catalysed by transaldolase: EI427_01895.
Step 3: Sedoheptulose 7-phosphate + D-Glyceraldehyde 3-phosphate <=> D-Ribose 5-phosphate + D-Xylulose 5-phosphate (R01641, EC 2.2.1.1). Catalysed by transketolase: EI427_04270.
Step 4: D-Xylulose 5-phosphate <=> D-Ribulose 5-phosphate. Reaction R01529.
Step 5: D-Ribulose 5-phosphate <=> D-Ribose 5-phosphate. D-Ribose 5-phosphate <=> D-Ribulose 5-phosphate (R01056, EC 5.3.1.6). Catalysed by ribose 5-phosphate isomerase B: rpiB (EI427_14320).

[Reaction sequence 5 (genes listed for only part of it)]
Step 1: L-Glutamate => L-Glutamyl 5-phosphate. ATP + L-Glutamate <=> ADP + L-Glutamyl 5-phosphate (R00239, EC 2.7.2.11). Catalysed by glutamate 5-kinase: proB (EI427_24465).
Step 2: L-Glutamyl 5-phosphate => L-Glutamate 5-semialdehyde. Reaction R03313.
Step 3: L-Glutamate 5-semialdehyde => (S)-1-Pyrroline-5-carboxylate. L-Glutamate 5-semialdehyde <=> (S)-1-Pyrroline-5-carboxylate + H2O (R03314). Non-enzymatic.
Step 4: (S)-1-Pyrroline-5-carboxylate => L-Proline. L-Proline + NADP+ <=> (S)-1-Pyrroline-5-carboxylate + NADPH + H+ (R01251, EC 1.5.1.2). Catalysed by pyrroline-5-carboxylate reductase: proC (EI427_19120).

[Reaction sequence 6 (genes listed for only part of it)]
Step 1: Pyruvate => (R)-2-Methylmalate. Reaction R07399.
Step 2: (R)-2-Methylmalate => 2-Methylmaleate. (R)-2-Methylmalate <=> 2-Methylmaleate + H2O (R03896, EC 4.2.1.35). Catalysed by 3-isopropylmalate/(R)-2-methylmalate dehydratase large subunit: leuC (EI427_16155); 3-isopropylmalate/(R)-2-methylmalate dehydratase small subunit: leuD (EI427_16160).
Step 3: 2-Methylmaleate => D-erythro-3-Methylmalate. 2-Methylmaleate + H2O <=> D-erythro-3-Methylmalate (R03898, EC 4.2.1.35). Catalysed by 3-isopropylmalate/(R)-2-methylmalate dehydratase large subunit: leuC; 3-isopropylmalate/(R)-2-methylmalate dehydratase small subunit: leuD.
Step 4: D-erythro-3-Methylmalate => 2-Oxobutanoate. 2-Oxobutanoate + CO2 + NADH + H+ <=> D-erythro-3-Methylmalate + NAD+ (R00994, EC 1.1.1.85). Catalysed by 3-isopropylmalate dehydrogenase: leuB (EI427_16165).

[Further reactions]
* L-Aspartate => 4-Phospho-L-aspartate. ATP + L-Aspartate <=> ADP + 4-Phospho-L-aspartate (R00480, EC 2.7.2.4). Catalysed by aspartate kinase: EI427_06480.
* (2S,4S)-4-Hydroxy-2,3,4,5-tetrahydrodipicolinate => 2,3,4,5-Tetrahydrodipicolinate. 2,3,4,5-Tetrahydrodipicolinate + NAD+ + H2O <=> (2S,4S)-4-Hydroxy-2,3,4,5-tetrahydrodipicolinate + NADH + H+ (R04198, EC 1.17.1.8). Catalysed by 4-hydroxy-tetrahydrodipicolinate reductase: dapB (EI427_12555).
* (2S,4S)-4-Hydroxy-2,3,4,5-tetrahydrodipicolinate => 2,3,4,5-Tetrahydrodipicolinate. 2,3,4,5-Tetrahydrodipicolinate + NADP+ + H2O <=> (2S,4S)-4-Hydroxy-2,3,4,5-tetrahydrodipicolinate + NADPH + H+ (R04199, EC 1.17.1.8). Catalysed by 4-hydroxy-tetrahydrodipicolinate reductase: dapB.
* N-Succinyl-2-L-amino-6-oxoheptanedioate => N-Succinyl-LL-2,6-diaminoheptanedioate. N-Succinyl-LL-2,6-diaminoheptanedioate + 2-Oxoglutarate <=> N-Succinyl-2-L-amino-6-oxoheptanedioate + L-Glutamate (R04475, EC 2.6.1.17). Catalysed by acetylornithine/N-succinyldiaminopimelate aminotransferase: EI427_03070.
* L-Homoserine => O-Succinyl-L-homoserine. Succinyl-CoA + L-Homoserine <=> CoA + O-Succinyl-L-homoserine (R01777, EC 2.3.1.46). Catalysed by homoserine O-acetyltransferase/O-succinyltransferase: metX (EI427_10125).
* N-Acetyl-L-glutamate => N-Acetyl-L-glutamate 5-phosphate. ATP + N-Acetyl-L-glutamate <=> ADP + N-Acetyl-L-glutamate 5-phosphate (R02649, EC 2.7.2.8). Catalysed by acetylglutamate kinase: argB (EI427_03080).
* N-Acetyl-L-glutamate 5-semialdehyde => N-Acetylornithine. N-Acetylornithine + 2-Oxoglutarate <=> N-Acetyl-L-glutamate 5-semialdehyde + L-Glutamate (R02283, EC 2.6.1.11). Catalysed by acetylornithine/N-succinyldiaminopimelate aminotransferase: EI427_03070.
* N-(L-Arginino)succinate => L-Arginine + Fumarate. N-(L-Arginino)succinate <=> Fumarate + L-Arginine (R01086, EC 4.3.2.1). Catalysed by argininosuccinate lyase: argH (EI427_03090).
* 2-Dehydro-3-deoxy-D-arabino-heptonate 7-phosphate => 3-Dehydroquinate. 2-Dehydro-3-deoxy-D-arabino-heptonate 7-phosphate <=> 3-Dehydroquinate + Orthophosphate (R03083, EC 4.2.3.4). Catalysed by 3-dehydroquinate synthase: aroB (EI427_09540).
* 3-Dehydroquinate => 3-Dehydroshikimate. 3-Dehydroquinate <=> 3-Dehydroshikimate + H2O (R03084, EC 4.2.1.10). Catalysed by 3-dehydroquinate dehydratase II: aroQ (EI427_10200).
* Shikimate 3-phosphate => 5-O-(1-Carboxyvinyl)-3-phosphoshikimate. Phosphoenolpyruvate + Shikimate 3-phosphate <=> Orthophosphate + 5-O-(1-Carboxyvinyl)-3-phosphoshikimate (R03460, EC 2.5.1.19). Catalysed by 3-phosphoshikimate 1-carboxyvinyltransferase: aroA (EI427_19735).
* 5-O-(1-Carboxyvinyl)-3-phosphoshikimate => Chorismate. 5-O-(1-Carboxyvinyl)-3-phosphoshikimate <=> Chorismate + Orthophosphate (R01714, EC 4.2.3.5). Catalysed by chorismate synthase: EI427_02495.
* Glycerone phosphate <=> D-Glyceraldehyde 3-phosphate. D-Glyceraldehyde 3-phosphate <=> Glycerone phosphate (R01015, EC 5.3.1.1). Catalysed by triosephosphate isomerase (TIM): EI427_19595.
* D-Glyceraldehyde 3-phosphate <=> 3-Phospho-D-glyceroyl phosphate. D-Glyceraldehyde 3-phosphate + Orthophosphate + NAD+ <=> 3-Phospho-D-glyceroyl phosphate + NADH + H+ (R01061, EC 1.2.1.12). Catalysed by glyceraldehyde 3-phosphate dehydrogenase (phosphorylating): gap (EI427_08525).
* Phosphoenolpyruvate => Pyruvate. ATP + Pyruvate <=> ADP + Phosphoenolpyruvate (R00200, EC 2.7.1.40). Catalysed by pyruvate kinase: pyk (EI427_07070).
* L-Threonine => 2-Oxobutanoate. L-Threonine <=> 2-Oxobutanoate + Ammonia (R00996, EC 4.3.1.19). Catalysed by threonine dehydratase: ilvA (EI427_12505).
* L-Arginine => L-Ornithine + Urea. L-Arginine + H2O <=> L-Ornithine + Urea (R00551, EC 3.5.3.1). Catalysed by arginase: rocF (EI427_09610).
* D-Fructose 6-phosphate <=> D-Fructose 1,6-bisphosphate. ATP + D-Fructose 6-phosphate <=> ADP + D-Fructose 1,6-bisphosphate (R00756, EC 2.7.1.11). Catalysed by 6-phosphofructokinase 1: EI427_02455, pfkA (EI427_19125).
* Chorismate <=> Prephenate (R01715, EC 5.4.99.5). Catalysed by chorismate mutase / prephenate dehydratase: pheA (EI427_10175).
* Prephenate => Phenylpyruvate. Prephenate <=> Phenylpyruvate + H2O + CO2 (R01373, EC 4.2.1.51). Catalysed by chorismate mutase / prephenate dehydratase: pheA.
* Phenylpyruvate => L-Phenylalanine. L-Phenylalanine + 2-Oxoglutarate <=> Phenylpyruvate + L-Glutamate (R00694, EC 2.6.1.1, 2.6.1.9). Catalysed by aspartate aminotransferase: EI427_20555; histidinol-phosphate aminotransferase: hisC.
* 3-(4-Hydroxyphenyl)pyruvate => L-Tyrosine. L-Tyrosine + 2-Oxoglutarate <=> 3-(4-Hydroxyphenyl)pyruvate + L-Glutamate (R00734, EC 2.6.1.1, 2.6.1.9). Catalysed by aspartate aminotransferase: EI427_20555; histidinol-phosphate aminotransferase: hisC.
* Oxaloacetate + Acetyl-CoA => Citrate. Citrate + CoA <=> Acetyl-CoA + H2O + Oxaloacetate (R00351, EC 2.3.3.1). Catalysed by citrate synthase: EI427_07280.
* L-Arogenate => L-Phenylalanine. L-Arogenate <=> L-Phenylalanine + H2O + CO2 (R00691, EC 4.2.1.51). Catalysed by chorismate mutase / prephenate dehydratase: pheA.
* O-Acetyl-L-serine + Hydrogen sulfide => L-Cysteine. O-Acetyl-L-serine + Hydrogen sulfide <=> L-Cysteine + Acetate (R00897, EC 2.5.1.47). Catalysed by cysteine synthase: cysK (EI427_23120).
* alpha-Isopropylmalate => (2R,3S)-3-Isopropylmalate. (2R,3S)-3-Isopropylmalate <=> alpha-Isopropylmalate (R10170, EC 4.2.1.33). Catalysed by 3-isopropylmalate/(R)-2-methylmalate dehydratase large subunit: leuC; 3-isopropylmalate/(R)-2-methylmalate dehydratase small subunit: leuD.
* (2R,3S)-3-Isopropylmalate => 4-Methyl-2-oxopentanoate. (2R,3S)-3-Isopropylmalate + NAD+ <=> 4-Methyl-2-oxopentanoate + CO2 + NADH + H+ (R10052, EC 1.1.1.85). Catalysed by 3-isopropylmalate dehydrogenase: leuB.
* L-Aspartate <=> Oxaloacetate. L-Aspartate + 2-Oxoglutarate <=> Oxaloacetate + L-Glutamate (R00355, EC 2.6.1.1). Catalysed by aspartate aminotransferase: EI427_20555.
* L-Aspartate => L-Asparagine. ATP + L-Aspartate + L-Glutamine + H2O <=> AMP + Diphosphate + L-Asparagine + L-Glutamate (R00578, EC 6.3.5.4). Catalysed by asparagine synthase (glutamine-hydrolysing): asnB (EI427_06590), asnB (EI427_12450).
* L-Serine => Pyruvate. L-Serine <=> Pyruvate + Ammonia (R00220, EC 4.3.1.17, 4.3.1.19). Catalysed by L-serine dehydratase: sdaAA (EI427_00085), sdaAB (EI427_07040); threonine dehydratase: ilvA.
* (S)-1-Pyrroline-5-carboxylate => L-Proline. L-Proline + NAD+ <=> (S)-1-Pyrroline-5-carboxylate + NADH + H+ (R01248, EC 1.5.1.2). Catalysed by pyrroline-5-carboxylate reductase: proC.
* O-Phospho-L-serine => L-Cysteine. O-Phospho-L-serine + Hydrogen sulfide <=> L-Cysteine + Orthophosphate (R07274, EC 2.5.1.47). Catalysed by cysteine synthase: cysK.
* L-Phenylalanine => L-Tyrosine. Tetrahydrobiopterin + L-Phenylalanine + Oxygen <=> Dihydrobiopterin + L-Tyrosine + H2O (R01795, EC 1.14.16.1). Catalysed by phenylalanine-4-hydroxylase: phhA (EI427_07210).
* O-Acetyl-L-serine => S-Sulfo-L-cysteine. O-Acetyl-L-serine + Thiosulfate <=> S-Sulfo-L-cysteine + Acetate (R03132, EC 2.5.1.144). Catalysed by S-sulfo-L-cysteine synthase (O-acetyl-L-serine-dependent): cysM (EI427_07765).
* L-Histidinol => L-Histidine. L-Histidinol + 2 NAD+ + H2O <=> L-Histidine + 2 NADH + 2 H+ (R01158, EC 1.1.1.23). Catalysed by histidinol dehydrogenase: hisD.
* L-Leucine <=> 4-Methyl-2-oxopentanoate. L-Leucine + 2-Oxoglutarate <=> 4-Methyl-2-oxopentanoate + L-Glutamate (R01090, EC 2.6.1.42). Catalysed by branched-chain amino acid aminotransferase: ilvE.

Name of this pathway: Biosynthesis of amino acids - Flammeovirga pectinis
KEGG pathway fll01230
Class: Pathway map

[Modules complete in this genome]
* Valine/isoleucine biosynthesis, pyruvate => valine / 2-oxobutanoate => isoleucine (M00019)
* Cysteine biosynthesis, serine => cysteine (M00021)
* Tryptophan biosynthesis, chorismate => tryptophan (M00023)
* Histidine biosynthesis, PRPP => histidine (M00026)
* Citrate cycle, first carbon oxidation, oxaloacetate => 2-oxoglutarate (M00010)
* Glycolysis, core module involving three-carbon compounds (M00002)
* Pentose phosphate pathway, non-oxidative phase, fructose-6P => ribose-5P (M00007)
* Proline biosynthesis, glutamate => proline (M00015)
* Isoleucine biosynthesis, threonine => 2-oxobutanoate => isoleucine (M00570)
* Leucine biosynthesis, 2-oxoisovalerate => 2-oxoisocaproate (M00432)
